One subsystem of EMBL GEMs Pseudomonas putida KT2440, a genome-scale metabolic model of Pseudomonas putida KT2440: 3 reactions and 2 genes.
The model file names no subsystems; reactions are grouped by the subsystem or pathway that their identifiers have in BiGG, VMH, KEGG or MetaCyc, so a group may be only a fragment of its pathway.

- Dihydroneopterin → Glycolaldehyde + 2 Amino 4 hydroxy 6 hydroxymethyl 7 8 dihydropteridine in the cytosol. Dihydroneopterin aldolase, no gene assigned.
- 4-Aminobenzoate + 2 Amino 4 hydroxy 6 hydroxymethyl 7 8 dihydropteridine → Dihydropteroate + H2O in the cytosol. Dihydropteroate synthase, encoded by NP_746825.1.
- Chorismate + Ammonium → 4-amino-4-deoxychorismate + H2O in the cytosol. PABB (EC 2.6.1.85), encoded by NP_744478.1.

Subsystem: Folate biosynthesis